# Lysine biosynthesis - Methanosarcina barkeri 3
KEGG pathway mbak00300
Organism: Methanosarcina barkeri 3 (Prokaryotes > Archaea > Methanobacteriota > Methanosarcina)
Derived from the reference map by orthology, which does not show that the pathway is active here.
Class: Metabolism > Amino acid metabolism

[Lysine biosynthesis, DAP aminotransferase pathway, aspartate => lysine (module M00527, partly present)]
Step 1: L-Aspartate => 4-Phospho-L-aspartate. ATP + L-Aspartate <=> ADP + 4-Phospho-L-aspartate (R00480, EC 2.7.2.4). Catalysed by aspartate kinase: MSBR3_2298.
Step 2: 4-Phospho-L-aspartate => L-Aspartate 4-semialdehyde. L-Aspartate 4-semialdehyde + Orthophosphate + NADP+ <=> 4-Phospho-L-aspartate + NADPH + H+ (R02291, EC 1.2.1.11). Catalysed by aspartate-semialdehyde dehydrogenase: MSBR3_2080.
Step 3: L-Aspartate 4-semialdehyde => (2S,4S)-4-Hydroxy-2,3,4,5-tetrahydrodipicolinate. L-Aspartate 4-semialdehyde + Pyruvate <=> (2S,4S)-4-Hydroxy-2,3,4,5-tetrahydrodipicolinate + H2O (R10147, EC 4.3.3.7). Catalysed by 4-hydroxy-tetrahydrodipicolinate synthase: MSBR3_3355.
Step 4: (2S,4S)-4-Hydroxy-2,3,4,5-tetrahydrodipicolinate => 2,3,4,5-Tetrahydrodipicolinate. 2,3,4,5-Tetrahydrodipicolinate + NAD+ + H2O <=> (2S,4S)-4-Hydroxy-2,3,4,5-tetrahydrodipicolinate + NADH + H+ (R04198, EC 1.17.1.8). Catalysed by 4-hydroxy-tetrahydrodipicolinate reductase: MSBR3_3356. Alternatively: 2,3,4,5-Tetrahydrodipicolinate + NADP+ + H2O <=> (2S,4S)-4-Hydroxy-2,3,4,5-tetrahydrodipicolinate + NADPH + H+ (R04199, EC 1.17.1.8). Catalysed by 4-hydroxy-tetrahydrodipicolinate reductase: MSBR3_3356.
Step 5: 2,3,4,5-Tetrahydrodipicolinate <=> LL-2,6-Diaminoheptanedioate. LL-2,6-Diaminoheptanedioate + 2-Oxoglutarate <=> 2,3,4,5-Tetrahydrodipicolinate + L-Glutamate + H2O (R07613, EC 2.6.1.83). Catalysed by LL-diaminopimelate aminotransferase: MSBR3_0945.
Step 6: LL-2,6-Diaminoheptanedioate <=> meso-2,6-Diaminoheptanedioate. Reaction R02735. No gene is listed for this step.
Step 7: meso-2,6-Diaminoheptanedioate => L-Lysine. meso-2,6-Diaminoheptanedioate <=> L-Lysine + CO2 (R00451, EC 4.1.1.20). Catalysed by diaminopimelate decarboxylase: MSBR3_1927.

[Further reactions]
2-Oxoglutarate + Acetyl-CoA => (R)-2-Hydroxybutane-1,2,4-tricarboxylate. Acetyl-CoA + H2O + 2-Oxoglutarate <=> (R)-2-Hydroxybutane-1,2,4-tricarboxylate + CoA (R00271, EC 2.3.3.14). Catalysed by methanogen homocitrate synthase: MSBR3_1047.
(R)-2-Hydroxybutane-1,2,4-tricarboxylate <=> (Z)-But-1-ene-1,2,4-tricarboxylate. (R)-2-Hydroxybutane-1,2,4-tricarboxylate <=> (Z)-But-1-ene-1,2,4-tricarboxylate + H2O (R03444, EC 4.2.1.114). Catalysed by methanogen homoaconitase large subunit: MSBR3_1673; methanogen homoaconitase small subunit: MSBR3_1018, MSBR3_2760.
(Z)-But-1-ene-1,2,4-tricarboxylate <=> Homoisocitrate. Homoisocitrate <=> (Z)-But-1-ene-1,2,4-tricarboxylate + H2O (R04371, EC 4.2.1.114). Catalysed by methanogen homoaconitase large subunit: MSBR3_1673; methanogen homoaconitase small subunit: MSBR3_1018, MSBR3_2760.
Homoisocitrate <=> 2-Oxoadipate. Homoisocitrate + NAD+ <=> 2-Oxoadipate + CO2 + NADH + H+ (R01934, EC 1.1.1.87). Catalysed by methanogen homoisocitrate dehydrogenase: MSBR3_2764.
N-Succinyl-2-L-amino-6-oxoheptanedioate <=> N-Succinyl-LL-2,6-diaminoheptanedioate. N-Succinyl-LL-2,6-diaminoheptanedioate + 2-Oxoglutarate <=> N-Succinyl-2-L-amino-6-oxoheptanedioate + L-Glutamate (R04475, EC 2.6.1.17). Catalysed by acetylornithine/N-succinyldiaminopimelate aminotransferase: MSBR3_0407, MSBR3_2307.
L-Lysine <=> (2R,3R)-3-Methylornithine (R10010, EC 5.4.99.58). Catalysed by methylornithine synthase: MSBR3_2276.
(2R,3R)-3-Methylornithine + L-Lysine => (2R,3R)-3-Methylornithinyl-N6-lysine. L-Lysine + (2R,3R)-3-Methylornithine + ATP <=> (2R,3R)-3-Methylornithinyl-N6-lysine + Products of ATP breakdown (R10011, EC 6.3.2.59). Catalysed by 3-methylornithine--L-lysine ligase: MSBR3_2275.
(2R,3R)-3-Methylornithinyl-N6-lysine => (2R,3R)-3-Methylglutamyl-5-semialdehyde-N6-lysine. (2R,3R)-3-Methylornithinyl-N6-lysine + NAD+ + H2O <=> (2R,3R)-3-Methylglutamyl-5-semialdehyde-N6-lysine + Ammonia + NADH + H+ (R10012, EC 1.4.1.-). Catalysed by 3-methylornithyl-N6-L-lysine dehydrogenase: MSBR3_2274.
L-Homoserine <=> L-Aspartate 4-semialdehyde. L-Homoserine + NAD+ <=> L-Aspartate 4-semialdehyde + NADH + H+ (R01773, EC 1.1.1.3). Catalysed by homoserine dehydrogenase: MSBR3_1351.
L-Homoserine <=> L-Aspartate 4-semialdehyde. L-Homoserine + NADP+ <=> L-Aspartate 4-semialdehyde + NADPH + H+ (R01775, EC 1.1.1.3). Catalysed by homoserine dehydrogenase: MSBR3_1351.

[Compounds on the reference map, across all species]
Acetyl-CoA; 2-Oxoglutarate; L-Lysine; L-Aspartate; L-Homoserine; 2-Oxoadipate; L-Aspartate 4-semialdehyde; N6-(L-1,3-Dicarboxypropyl)-L-lysine; LL-2,6-Diaminoheptanedioate; meso-2,6-Diaminoheptanedioate; L-2-Aminoadipate; (R)-2-Hydroxybutane-1,2,4-tricarboxylate; 4-Phospho-L-aspartate; L-2-Amino-6-oxoheptanedioate; 2,3,4,5-Tetrahydrodipicolinate; (Z)-But-1-ene-1,2,4-tricarboxylate; L-2-Aminoadipate 6-semialdehyde; N6-Acetyl-LL-2,6-diaminoheptanedioate; N-Succinyl-LL-2,6-diaminoheptanedioate; N-Succinyl-2-L-amino-6-oxoheptanedioate; UDP-N-acetylmuramoyl-L-alanyl-gamma-D-glutamyl-meso-2,6-diaminopimelate; UDP-N-acetylmuramoyl-L-alanyl-D-glutamyl-6-carboxy-L-lysyl-D-alanyl-D-alanine; alpha-Aminoadipoyl-S-acyl enzyme; N-Acetyl-L-2-amino-6-oxopimelate; L-2-Aminoadipate adenylate; Homoisocitrate; L-Pyrrolysine; LysW-gamma-L-alpha-aminoadipate; LysW-gamma-L-alpha-aminoadipyl 6-phosphate; LysW-gamma-L-alpha-aminoadipate 6-semialdehyde; LysW-gamma-L-lysine; (2S,4S)-4-Hydroxy-2,3,4,5-tetrahydrodipicolinate; (2R,3R)-3-Methylornithine; (2R,3R)-3-Methylornithinyl-N6-lysine; (2R,3R)-3-Methylglutamyl-5-semialdehyde-N6-lysine

[Modules complete in this genome]
2-Oxocarboxylic acid chain extension, 2-oxoglutarate => 2-oxoadipate => 2-oxopimelate => 2-oxosuberate (M00608)

[Related pathways]
Glycolysis / Gluconeogenesis; Citrate cycle (TCA cycle); Alanine, aspartate and glutamate metabolism; Glycine, serine and threonine metabolism; Lysine degradation; Pyruvate metabolism
